Path2Models BMID000000142513: alpha-Linolenic acid metabolism
Organism: Acinetobacter baumannii MDR-TJ
2 reactions and 1 gene.
The model assigns no subsystems; reactions are grouped by the KEGG pathway of their KEGG reaction, so a group may be only a fragment of its pathway. Arrows are two-way because the pipeline did not curate directions.

1. R07859 (MNXR48832_i), EC 3.1.1.4
   alpha-linolenate + 1-acylglycerophosphocholine <-> a 1,2-diacyl-sn-glycero-3-phosphocholine + H2O  (intracellular)
   Genes: ABTJ_01679

2. R07860 (MNXR60536_i), EC 3.1.1.32
   2-acylglycerophosphocholine + alpha-linolenate <-> a 1,2-diacyl-sn-glycero-3-phosphocholine + H2O  (intracellular)
   Genes: ABTJ_01679